Cardiolipin Biosynthesis CL(14:0/14:0/i-18:0/a-25:0) (SMP0273686)

Organism: Mus musculus
Category: Metabolite Pathway / Metabolic

Description
Cardiolipin (CL) is an important component of the inner mitochondrial membrane where it constitutes about 20% of the total lipid composition. It is essential for the optimal function of numerous enzymes that are involved in mitochondrial energy metabolism (Wikipedia). Cardiolipin biosynthesis occurs mainly in the mitochondria, but there also exists an alternative synthesis route for CDP-diacylglycerol that takes place in the endoplasmic reticulum. This second route may supplement this pathway. All membrane-localized enzymes are coloured dark green in the image. First, dihydroxyacetone phosphate (or glycerone phosphate) from glycolysis is used by the cytosolic enzyme glycerol-3-phosphate dehydrogenase [NAD(+)] to synthesize sn-glycerol 3-phosphate. Second, the mitochondrial outer membrane enzyme glycerol-3-phosphate acyltransferase esterifies an acyl-group to the sn-1 position of sn-glycerol 3-phosphate to form 1-acyl-sn-glycerol 3-phosphate (lysophosphatidic acid or LPA). Third, the enzyme 1-acyl-sn-glycerol-3-phosphate acyltransferase converts LPA into phosphatidic acid (PA or 1,2-diacyl-sn-glycerol 3-phosphate) by esterifying an acyl-group to the sn-2 position of the glycerol backbone. PA is then transferred to the inner mitochondrial membrane to continue cardiolipin synthesis. Fourth, magnesium-dependent phosphatidate cytidylyltransferase catalyzes the conversion of PA into CDP-diacylglycerol. Fifth, CDP-diacylglycerol--glycerol-3-phosphate 3-phosphatidyltransferase synthesizes phosphatidylglycerophosphate (PGP). Sixth, phosphatidylglycerophosphatase and protein-tyrosine phosphatase dephosphorylates PGP to form phosphatidylglycerol (PG). Last, cardiolipin synthase catalyzes the synthesis of cardiolipin by transferring a phosphatidyl group from a second CDP-diacylglycerol to PG. It requires a divalent metal cation cofactor.

References
PMID 3027100, PMID 3755721, PMID 3015943, PMID 1721057, PMID 16682971, PMID 16141072